A KEGG organism pathway
Organism: Streptomyces sp. F41 (Prokaryotes > Bacteria > Actinomycetota > Streptomyces)
Genes are placed on KEGG's reference pathway by orthology. The organism may not use every step.
Only part of this genome's gene assignments is listed here.

Reactions
- L-Tyrosine => L-Tyrosyl-tRNA(Tyr). ATP + L-Tyrosine + tRNA(Tyr) <=> AMP + Diphosphate + L-Tyrosyl-tRNA(Tyr) (R02918, EC 6.1.1.1). Catalysed by tyrosyl-tRNA synthetase: tyrS (WID27_30310).
- L-Arginine => L-Arginyl-tRNA(Arg). ATP + L-Arginine + tRNA(Arg) <=> AMP + Diphosphate + L-Arginyl-tRNA(Arg) (R03646, EC 6.1.1.19). Catalysed by arginyl-tRNA synthetase: argS (WID27_22060).
- L-Asparaginyl-tRNA(Asn) => L-Aspartyl-tRNA(Asn). L-Asparaginyl-tRNA(Asn) + L-Glutamate + Orthophosphate + ADP <=> L-Aspartyl-tRNA(Asn) + L-Glutamine + ATP + H2O (R04212, EC 6.3.5.6). Catalysed by aspartyl-tRNA(Asn)/glutamyl-tRNA(Gln) amidotransferase subunit B: gatB (WID27_10465); aspartyl-tRNA(Asn)/glutamyl-tRNA(Gln) amidotransferase subunit C: gatC (WID27_10480).
- Glutaminyl-tRNA => L-Glutamyl-tRNA(Gln). Glutaminyl-tRNA + L-Glutamate + Orthophosphate + ADP <=> L-Glutamyl-tRNA(Gln) + L-Glutamine + ATP + H2O (R03905, EC 6.3.5.7). Catalysed by aspartyl-tRNA(Asn)/glutamyl-tRNA(Gln) amidotransferase subunit B: gatB; aspartyl-tRNA(Asn)/glutamyl-tRNA(Gln) amidotransferase subunit C: gatC.
- L-Phenylalanine => L-Phenylalanyl-tRNA(Phe). ATP + L-Phenylalanine + tRNA(Phe) <=> AMP + Diphosphate + L-Phenylalanyl-tRNA(Phe) (R03660, EC 6.1.1.20). Catalysed by phenylalanyl-tRNA synthetase beta chain: pheT (WID27_31545).
- L-Serine => L-Seryl-tRNA(Ser). ATP + L-Serine + tRNA(Ser) <=> AMP + Diphosphate + L-Seryl-tRNA(Ser) (R03662, EC 6.1.1.11). Catalysed by seryl-tRNA synthetase: serS (WID27_18690).
- L-Tryptophan => L-Tryptophanyl-tRNA(Trp). ATP + L-Tryptophan + tRNA(Trp) <=> AMP + Diphosphate + L-Tryptophanyl-tRNA(Trp) (R03664, EC 6.1.1.2). Catalysed by tryptophanyl-tRNA synthetase: trpS (WID27_13920), trpS (WID27_19600).
- L-Glutamate => L-Glutamyl-tRNA(Glu). tRNA(Glu) + L-Glutamate + ATP <=> L-Glutamyl-tRNA(Glu) + Diphosphate + AMP (R05578, EC 6.1.1.17). Catalysed by glutamyl-tRNA synthetase: gltX (WID27_10080).
- L-Serine => L-Seryl-tRNA(Sec). ATP + L-Serine + tRNA(Sec) <=> AMP + Diphosphate + L-Seryl-tRNA(Sec) (R08218, EC 6.1.1.11). Catalysed by seryl-tRNA synthetase: serS.

The pathway described above: Aminoacyl-tRNA biosynthesis - Streptomyces sp. F41
KEGG pathway stfi00970
Class: Genetic Information Processing > Translation
